Porphyrin metabolism in Homo sapiens
Subsystem of MALME_3M (SysBioChalmers/EnzymeConstrained_humanModels), a genome-scale metabolic model of Homo sapiens. It holds 17 reactions and 16 genes.

reaction | equation | compartment | EC | gene rule | PMID
HMR_4657 | 2-amino-3-oxoadipate + H+ → 5-aminolevulinate + CO2 | mitochondria | 2.3.1.37 | ALAS1 or CPNE7 | 7592562
HMR_4744 | 2 5-aminolevulinate → H+ + 2 H2O + porphobilinogen | cytosol | 4.2.1.24 | ALAD | 15144063, 2394940
HMR_4746 | H2O + 4 porphobilinogen → 4 H+ + hydroxymethylbilane + 4 NH3 | cytosol | 2.5.1.61 | HMBS | 1418238
HMR_4748 | hydroxymethylbilane → H2O + uroporphyrinogen III | cytosol | 4.2.1.75 | UROS | 3138984, 6466301, 7092213
HMR_4750 | 4 H+ + uroporphyrinogen III → 4 CO2 + coproporphyrinogen III | cytosol | 4.1.1.37 | UROD | -
HMR_4752 | coproporphyrinogen III + 2 H+ + O2 → 2 CO2 + 2 H2O + protoporphyrinogen IX | cytosol | 1.3.3.3 | CPOX | 11248690, 16176984, 16239244
HMR_4757 | 3 O2 + protoporphyrinogen IX → 3 H2O2 + protoporphyrin | cytosol | 1.3.3.4 | PPOX | -
HMR 4771 | H2O + uroporphyrinogen I ⇌ hydroxymethylbilane | cytosol | - | - | -
HMR_4755 | 3 O2 + protoporphyrinogen IX → 3 H2O2 + protoporphyrin | mitochondria | 1.3.3.4 | PPOX | 14535846, 16621625, 9578577
HMR_4758 | Fe2+ [mitochondria] + protoporphyrin [mitochondria] → 2 H+ [cytosol] + heme [mitochondria] | several | 4.99.1.1 | FECH | 11175906, 11215517, 11853551, 11947230, 1624416, 182145, 2310748, 3196293, 3702737, 406931, 6425295, 7309736, 8818224, 9712849, 9808757
HMR_4762 | apocytochrome-C + heme → cytochrome-C | mitochondria | 4.4.1.17 | HCCS | -
HMR_4764 | biliverdin + H+ + NADH → bilirubin + NAD+ | cytosol | 1.3.1.24 | BLVRB or BLVRA | -
Uroporphyrinogen Decarboxylase | 4 H+ + uroporphyrinogen I → 4 CO2 + coproporphyrinogen I | cytosol | 4.1.1.37 | UROD | 17360334
HMR_4773 | coproporphyrin I + 6 H+ ⇌ coproporphyrinogen I | cytosol | - | - | 11281297
HMR_8634 | biliverdin + H+ + NADPH → bilirubin + NADP+ | cytosol | 1.5.1.30, 1.3.1.24 | BLVRB or BLVRA | -
HMR_3991 | 4 Fe2+ + 4 H+ + O2 → 4 Fe3+ + 2 H2O | extracellular | 1.16.3.1 | HPS3 or FXN or FTH1 | 16405854, 2154449, 9162052, 9722559
HMR_6395 | ascorbate + 2 Fe3+ → dehydroascorbic acid + 2 Fe2+ + H+ | extracellular | 1.-.-.- | CYBRD1 | -